A KEGG organism pathway
Organism: Rhodothermaceae bacterium RA (Prokaryotes > Bacteria > Rhodothermota > unclassified Rhodothermaceae) (part 6 of 7)
Genes are placed on KEGG's reference pathway by orthology. The organism may not use every step.

Further reactions:
  D-Arginine <=> 5-Guanidino-2-oxopentanoate. D-Arginine + H2O + Oxygen <=> 5-Guanidino-2-oxopentanoate + Ammonia + Hydrogen peroxide (R02923, EC 1.4.3.3). Catalysed by D-amino-acid oxidase: AWN76_013260.
  Indole <=> L-Tryptophan. L-Serine + Indole <=> L-Tryptophan + H2O (R00674, EC 4.2.1.20). Catalysed by tryptophan synthase alpha chain: AWN76_006095; tryptophan synthase beta chain: AWN76_006090; tryptophan synthase beta chain: AWN76_010845.
  Pyridoxal phosphate <=> Pyridoxamine phosphate. Pyridoxamine phosphate + H2O + Oxygen <=> Pyridoxal phosphate + Ammonia + Hydrogen peroxide (R00277, EC 1.4.3.5). Catalysed by pyridoxamine 5'-phosphate oxidase: AWN76_011830.
  D-Gluconic acid <=> D-Glucono-1,5-lactone. D-Glucono-1,5-lactone + H2O <=> D-Gluconic acid (R01519, EC 3.1.1.17). Catalysed by gluconolactonase: AWN76_008440, AWN76_009770.
  D-Glucono-1,5-lactone <=> D-Glucose. D-Glucose + Ubiquinone <=> D-Glucono-1,5-lactone + Ubiquinol (R06620, EC 1.1.5.2). Catalysed by quinoprotein glucose dehydrogenase: AWN76_013705, AWN76_014830.
  Thymidine <=> dTMP. ATP + Thymidine <=> ADP + dTMP (R01567, EC 2.7.1.21). Catalysed by thymidine kinase: AWN76_009665.
  dTTP <=> dTMP. dTTP + H2O <=> dTMP + Diphosphate (R11323, EC 3.6.1.-). Catalysed by nucleoside triphosphate pyrophosphatase: AWN76_005265.
  Thymidine <=> dTMP. dTMP + H2O <=> Thymidine + Orthophosphate (R01569, EC 3.1.3.5, 3.1.3.-). Catalysed by 5'-nucleotidase: AWN76_015240; 5'/3'-nucleotidase: AWN76_002190; pyrimidine 5'-nucleotidase: AWN76_008545.
  3-Hydroxypimeloyl-CoA <=> 3-Oxopimeloyl-CoA. 3-Hydroxypimeloyl-CoA + NAD+ <=> 3-Oxopimeloyl-CoA + NADH + H+ (R05305, EC 1.1.1.35). Catalysed by 3-hydroxyacyl-CoA dehydrogenase: AWN76_005870.
  3-Oxopimeloyl-CoA <=> Glutaryl-CoA. 3-Oxopimeloyl-CoA + CoA <=> Glutaryl-CoA + Acetyl-CoA (R05586, EC 2.3.1.16). Catalysed by acetyl-CoA acyltransferase: AWN76_005865.
  ADP-glucose <=> alpha-Maltose 1-phosphate. ADP-glucose + D-Glucose 1-phosphate <=> ADP + alpha-Maltose 1-phosphate (R11530, EC 2.4.1.342). Catalysed by alpha-maltose-1-phosphate synthase: AWN76_009775.
  Starch <=> Dextrin. Starch <=> Dextrin + Maltose (R02112, EC 3.2.1.1, 3.2.1.133). Catalysed by alpha-amylase: AWN76_016255; cyclomaltodextrinase / maltogenic alpha-amylase / neopullulanase: AWN76_016245; maltose alpha-D-glucosyltransferase / alpha-amylase: AWN76_001030.
  Cyclomaltodextrin <=> Maltodextrin. Cyclomaltodextrin + H2O <=> Maltodextrin (R03122, EC 3.2.1.54). Catalysed by cyclomaltodextrinase / maltogenic alpha-amylase / neopullulanase: AWN76_016245.
  Maltodextrin <=> Maltose. Maltodextrin + H2O <=> Maltose (R11262, EC 3.2.1.1, 3.2.1.133). Catalysed by alpha-amylase: AWN76_016255; cyclomaltodextrinase / maltogenic alpha-amylase / neopullulanase: AWN76_016245; maltose alpha-D-glucosyltransferase / alpha-amylase: AWN76_001030.
  Maltose <=> D-Glucose. Maltose + H2O <=> 2 D-Glucose (R00028, EC 3.2.1.20). Catalysed by alpha-glucosidase: AWN76_004235.
  Maltose <=> alpha,alpha-Trehalose (R01557, EC 5.4.99.16). Catalysed by maltose alpha-D-glucosyltransferase / alpha-amylase: AWN76_001030.
  Maltose <=> D-Glucose. Amylose + n D-Glucose <=> n Maltose (R05196, EC 2.4.1.25). Catalysed by 4-alpha-glucanotransferase: AWN76_001140.
  Tetrahydrobiopterin <=> 4a-Hydroxytetrahydrobiopterin. L-Phenylalanine + Tetrahydrobiopterin + Oxygen <=> L-Tyrosine + 4a-Hydroxytetrahydrobiopterin (R07211, EC 1.14.16.1). Catalysed by phenylalanine-4-hydroxylase: AWN76_007620.
  4a-Hydroxytetrahydrobiopterin <=> Dihydrobiopterin. 4a-Hydroxytetrahydrobiopterin <=> Dihydrobiopterin + H2O (R04734, EC 4.2.1.96). Catalysed by 4a-hydroxytetrahydrobiopterin dehydratase: AWN76_001820.
  Tetrahydrobiopterin <=> 7,8-Dihydrobiopterin. Tetrahydrobiopterin + NADP+ <=> 7,8-Dihydrobiopterin + NADPH + H+ (R11765, EC 1.5.1.3). Catalysed by dihydrofolate reductase: AWN76_010520.
  O-Acetyl-L-serine <=> S-Sulfo-L-cysteine. O-Acetyl-L-serine + Thiosulfate <=> S-Sulfo-L-cysteine + Acetate (R03132, EC 2.5.1.144). Catalysed by S-sulfo-L-cysteine synthase (O-acetyl-L-serine-dependent): AWN76_017930.
  Naringenin 7-O-beta-D-glucoside <=> Naringin. Naringin + H2O <=> Naringenin 7-O-beta-D-glucoside + beta-L-Rhamnose (R13064, EC 3.2.1.40). Catalysed by alpha-L-rhamnosidase: AWN76_002810, AWN76_009025, AWN76_012010.
  Naringenin <=> Naringenin 7-O-beta-D-glucoside. Naringenin 7-O-beta-D-glucoside + H2O <=> Naringenin + beta-D-Glucose (R13081, EC 3.2.1.21). Catalysed by beta-glucosidase: AWN76_006445, AWN76_008215.
  (S)-4-Hydroxymandelonitrile <=> Dhurrin. Dhurrin + H2O <=> (S)-4-Hydroxymandelonitrile + beta-D-Glucose (R10035, EC 3.2.1.21). Catalysed by beta-glucosidase: AWN76_006445, AWN76_008215.
  Galactosylceramide <=> Sulfatide. Sulfatide + H2O <=> Galactosylceramide + Sulfate (R04856, EC 3.1.6.8). Catalysed by arylsulfatase A: AWN76_003100, AWN76_010820.
  L-Ribulose 5-phosphate <=> L-Ribulose. ATP + L-Ribulose <=> ADP + L-Ribulose 5-phosphate (R02439, EC 2.7.1.16). Catalysed by L-ribulokinase: AWN76_012315.
  Molybdoenzyme molybdenum cofactor <=> Cytidylyl molybdenum cofactor. Molybdoenzyme molybdenum cofactor + CTP <=> Cytidylyl molybdenum cofactor + Diphosphate (R11582, EC 2.7.7.76). Catalysed by molybdenum cofactor cytidylyltransferase: AWN76_001320.
  Propanoate <=> Propanoyl-CoA. ATP + Propanoate + CoA <=> AMP + Diphosphate + Propanoyl-CoA (R00925, EC 6.2.1.1). Catalysed by acetyl-CoA synthetase: AWN76_006190, AWN76_006780.
  D-Tagatose 6-phosphate <=> D-Tagatose 1,6-bisphosphate. D-Tagatose 6-phosphate + ATP <=> D-Tagatose 1,6-bisphosphate + ADP (R03236, EC 2.7.1.11). Catalysed by ATP-dependent phosphofructokinase / diphosphate-dependent phosphofructokinase: AWN76_005345, AWN76_009045, AWN76_013745.
  myo-Inositol 4-phosphate <=> myo-Inositol. myo-Inositol 4-phosphate + H2O <=> myo-Inositol + Orthophosphate (R01186, EC 3.1.3.25). Catalysed by myo-inositol-1(or 4)-monophosphatase: AWN76_007125.
  Agmatine <=> N-Carbamoylputrescine. Agmatine + H2O <=> N-Carbamoylputrescine + Ammonia (R01416, EC 3.5.3.12). Catalysed by agmatine deiminase: AWN76_008535.
  N-Carbamoylputrescine <=> Putrescine. N-Carbamoylputrescine + H2O <=> Putrescine + CO2 + Ammonia (R01152, EC 3.5.1.53). Catalysed by N-carbamoylputrescine amidase: AWN76_008530.
  4-Aminobutyraldehyde <=> 4-Aminobutanoate. 4-Aminobutyraldehyde + NADP+ + H2O <=> 4-Aminobutanoate + NADPH + H+ (R01986, EC 1.2.1.3). Catalysed by aldehyde dehydrogenase (NAD+): AWN76_009860, AWN76_016000.
  4-Aminobutyraldehyde <=> 4-Aminobutanoate. 4-Aminobutyraldehyde + NAD+ + H2O <=> 4-Aminobutanoate + NADH + H+ (R02549, EC 1.2.1.3). Catalysed by aldehyde dehydrogenase (NAD+): AWN76_009860, AWN76_016000.
  3,4-Dihydroxymandelaldehyde <=> 3,4-Dihydroxyphenylethyleneglycol. 3,4-Dihydroxyphenylethyleneglycol + NAD+ <=> 3,4-Dihydroxymandelaldehyde + NADH + H+ (R04880, EC 1.1.1.1). Catalysed by alcohol dehydrogenase, propanol-preferring: AWN76_005450.
  Creatinine <=> Creatine. Creatinine + H2O <=> Creatine (R01884, EC 3.5.2.10). Catalysed by creatinine amidohydrolase: AWN76_005830.
  N-Methylhydantoin <=> N-Carbamoylsarcosine. ATP + N-Methylhydantoin + 2 H2O <=> ADP + Orthophosphate + N-Carbamoylsarcosine (R03187, EC 3.5.2.14). Catalysed by N-methylhydantoinase A: AWN76_018155.
  L-Glutamate 5-semialdehyde <=> L-Glutamate. L-Glutamate 5-semialdehyde + NAD+ + H2O <=> L-Glutamate + NADH + H+ (R00245, EC 1.2.1.88). Catalysed by 1-pyrroline-5-carboxylate dehydrogenase: AWN76_003475.
  3'-Phosphoadenylyl sulfate <=> Adenylyl sulfate. 3'-Phosphoadenylyl sulfate + H2O <=> Adenylyl sulfate + Orthophosphate (R00508, EC 3.1.3.7). Catalysed by 3'(2'), 5'-bisphosphate nucleotidase: AWN76_008780; bifunctional oligoribonuclease and PAP phosphatase NrnA: AWN76_004965.
  Arabinan <=> L-Arabinose. Arabinan + H2O <=> Arabinan + L-Arabinose (R01762, EC 3.2.1.55). Catalysed by alpha-L-arabinofuranosidase: AWN76_012350.
  sn-Glycerol 3-phosphate <=> Glycerone phosphate. sn-Glycerol 3-phosphate + NAD+ <=> Glycerone phosphate + NADH + H+ (R00842, EC 1.1.1.94). Catalysed by glycerol-3-phosphate dehydrogenase (NAD(P)+): AWN76_002710.
  sn-Glycerol 3-phosphate <=> Glycerone phosphate. sn-Glycerol 3-phosphate + NADP+ <=> Glycerone phosphate + NADPH + H+ (R00844, EC 1.1.1.94). Catalysed by glycerol-3-phosphate dehydrogenase (NAD(P)+): AWN76_002710.
  sn-Glycerol 3-phosphate <=> Glycerol. ATP + Glycerol <=> ADP + sn-Glycerol 3-phosphate (R00847, EC 2.7.1.30). Catalysed by glycerol kinase: AWN76_010185.
  sn-Glycerol 3-phosphate <=> Glycerone phosphate. sn-Glycerol 3-phosphate + FAD <=> Glycerone phosphate + FADH2 (R00848, EC 1.1.5.3). Catalysed by glycerol-3-phosphate dehydrogenase: AWN76_010190, AWN76_015610.
  sn-Glycerol 3-phosphate <=> 1-Acyl-sn-glycerol 3-phosphate. Acyl phosphate + sn-Glycerol 3-phosphate <=> 1-Acyl-sn-glycerol 3-phosphate + Orthophosphate (R12241, EC 2.3.1.275). Catalysed by acyl phosphate:glycerol-3-phosphate acyltransferase: AWN76_002705.
  1,2-Diacyl-sn-glycerol <=> Phosphatidate. ATP + 1,2-Diacyl-sn-glycerol <=> ADP + Phosphatidate (R02240, EC 2.7.1.107). Catalysed by diacylglycerol kinase (ATP): AWN76_005800.
  N-Acetyl-D-glucosamine 6-phosphate <=> N-Acetylmuramic acid 6-phosphate. (R)-Lactate + N-Acetyl-D-glucosamine 6-phosphate <=> N-Acetylmuramic acid 6-phosphate + H2O (R08555, EC 4.2.1.126). Catalysed by N-acetylmuramic acid 6-phosphate etherase: AWN76_012695.
  cis-4-Hydroxy-D-proline <=> 1-Pyrroline-4-hydroxy-2-carboxylate. cis-4-Hydroxy-D-proline + Oxygen <=> 1-Pyrroline-4-hydroxy-2-carboxylate + Hydrogen peroxide (R04221, EC 1.4.3.3). Catalysed by D-amino-acid oxidase: AWN76_013260.
  Globotriaosylceramide <=> Globoside. H2O + Globoside <=> N-Acetyl-D-galactosamine + Globotriaosylceramide (R05963, EC 3.2.1.52). Catalysed by hexosaminidase: AWN76_014530.
  GM3 <=> GM2. GM2 + H2O <=> GM3 + N-Acetyl-D-galactosamine (R06004, EC 3.2.1.52). Catalysed by hexosaminidase: AWN76_014530.
  4-Deoxy-L-threo-hex-4-enopyranuronate <=> 5-Dehydro-4-deoxy-D-glucuronate (R13196, EC 4.2.99.25). Catalysed by unsaturated pyranuronate lyase: AWN76_018395.
  CDP-diacylglycerol <=> Phosphatidylglycerophosphate. CDP-diacylglycerol + sn-Glycerol 3-phosphate <=> CMP + Phosphatidylglycerophosphate (R01801, EC 2.7.8.5). Catalysed by CDP-diacylglycerol---glycerol-3-phosphate 3-phosphatidyltransferase: AWN76_008060.
  CDP-diacylglycerol + Phosphatidylglycerol <=> Cardiolipin. Phosphatidylglycerol + CDP-diacylglycerol <=> Cardiolipin + CMP (R02030, EC 2.7.8.41). Catalysed by cardiolipin synthase (CMP-forming): AWN76_016280.
  Cardiolipin <=> Phosphatidylglycerol. 2 Phosphatidylglycerol <=> Cardiolipin + Glycerol (R07390, EC 2.7.8.-). Catalysed by cardiolipin synthase A/B: AWN76_012270.
  D-Glucose 6-phosphate <=> D-Glucose. ATP + D-Glucose <=> ADP + D-Glucose 6-phosphate (R00299, EC 2.7.1.2). Catalysed by glucokinase: AWN76_004270.
  D-Glucose 6-phosphate <=> D-Fructose 6-phosphate (R00771, EC 5.3.1.9). Catalysed by glucose-6-phosphate isomerase: AWN76_012860; glucose/mannose-6-phosphate isomerase: AWN76_005185.
  D-Ornithine <=> 5-Amino-2-oxopentanoic acid. D-Ornithine + H2O + Oxygen <=> 5-Amino-2-oxopentanoic acid + Ammonia + Hydrogen peroxide (R02457, EC 1.4.3.3). Catalysed by D-amino-acid oxidase: AWN76_013260.
  Lactosylceramide sulfate <=> Gangliotriaosylceramide-II3 sulfate. Gangliotriaosylceramide-II3 sulfate + H2O <=> Lactosylceramide sulfate + N-Acetyl-D-galactosamine (R12963, EC 3.2.1.52). Catalysed by hexosaminidase: AWN76_014530.
  Lactosylceramide <=> Lactosylceramide sulfate. Lactosylceramide sulfate + H2O <=> Lactosylceramide + Sulfate (R12961, EC 3.1.6.8). Catalysed by arylsulfatase A: AWN76_003100, AWN76_010820.
  Glutathione <=> Cys-Gly. Glutathione + H2O <=> Cys-Gly + L-Glutamate (R00494, EC 3.4.19.13). Catalysed by gamma-glutamyltranspeptidase / glutathione hydrolase: AWN76_001160, AWN76_008325, AWN76_013140.
  Cys-Gly <=> Glycine + L-Cysteine. Cys-Gly + H2O <=> L-Cysteine + Glycine (R00899, EC 3.4.11.1, 3.4.11.2). Catalysed by leucyl aminopeptidase: AWN76_004960; aminopeptidase N: AWN76_004685, AWN76_017145.
  Glutathione <=> (5-L-Glutamyl)-L-amino acid. Glutathione + L-Amino acid <=> Cys-Gly + (5-L-Glutamyl)-L-amino acid (R01262, EC 2.3.2.2). Catalysed by gamma-glutamyltranspeptidase / glutathione hydrolase: AWN76_001160, AWN76_008325, AWN76_013140.
  R-S-Glutathione <=> R-S-Cysteinylglycine. R-S-Glutathione + H2O <=> R-S-Cysteinylglycine + L-Glutamate (R03916, EC 2.3.2.2). Catalysed by gamma-glutamyltranspeptidase / glutathione hydrolase: AWN76_001160, AWN76_008325, AWN76_013140.
  R-S-Cysteinylglycine <=> S-Substituted L-cysteine. R-S-Cysteinylglycine + H2O <=> S-Substituted L-cysteine + Glycine (R04951, EC 3.4.11.1, 3.4.11.2). Catalysed by leucyl aminopeptidase: AWN76_004960; aminopeptidase N: AWN76_004685, AWN76_017145.
  4-Hydroxy-2-oxoglutarate <=> Glyoxylate. 4-Hydroxy-2-oxoglutarate <=> Pyruvate + Glyoxylate (R00470, EC 4.1.3.42). Catalysed by 2-dehydro-3-deoxyphosphogluconate aldolase / (4S)-4-hydroxy-2-oxoglutarate aldolase: AWN76_010955.
  L-Asparagine <=> L-Aspartate. L-Asparagine + H2O <=> L-Aspartate + Ammonia (R00485, EC 3.5.1.1). Catalysed by L-asparaginase / beta-aspartyl-peptidase: AWN76_001985, AWN76_006625.
  L-Asparagine <=> L-Aspartate. ATP + L-Aspartate + L-Glutamine + H2O <=> AMP + Diphosphate + L-Asparagine + L-Glutamate (R00578, EC 6.3.5.4). Catalysed by asparagine synthase (glutamine-hydrolysing): AWN76_015425, AWN76_015915.
  ITP <=> IMP. ITP + H2O <=> IMP + Diphosphate (R00720, EC 3.6.1.66). Catalysed by XTP/dITP diphosphohydrolase: AWN76_009970.
  ITP <=> IDP. ATP + IDP <=> ADP + ITP (R00722, EC 2.7.4.6). Catalysed by nucleoside-diphosphate kinase: AWN76_017970.
  Ethanol <=> Acetaldehyde. Ethanol + NAD+ <=> Acetaldehyde + NADH + H+ (R00754, EC 1.1.1.1). Catalysed by alcohol dehydrogenase, propanol-preferring: AWN76_005450.
  D-Sorbitol <=> D-Fructose. D-Sorbitol + NAD+ <=> D-Fructose + NADH + H+ (R00875, EC 1.1.1.14). Catalysed by L-iditol 2-dehydrogenase: AWN76_005500.
  Dolichyl phosphate D-mannose <=> GDP-mannose + Dolichyl phosphate. GDP-mannose + Dolichyl phosphate <=> GDP + Dolichyl phosphate D-mannose (R01009, EC 2.4.1.83). Catalysed by dolichol-phosphate mannosyltransferase: AWN76_006915.
  ADP-ribose <=> D-Ribose 5-phosphate. ADP-ribose + H2O <=> AMP + D-Ribose 5-phosphate (R01054, EC 3.6.1.13, 3.6.1.-). Catalysed by ADP-ribose diphosphatase: AWN76_000870.
  O-Acetyl-L-homoserine <=> L-Homocysteine. O-Acetyl-L-homoserine + Hydrogen sulfide <=> L-Homocysteine + Acetate (R01287, EC 2.5.1.49). Catalysed by O-acetylhomoserine (thiol)-lyase: AWN76_002270.
  2-Oxosuccinamate <=> Oxaloacetate. 2-Oxosuccinamate + H2O <=> Oxaloacetate + Ammonia (R00348, EC 3.5.1.3). Catalysed by omega-amidase: AWN76_008265.
  Acyl-[acyl-carrier protein] <=> trans-2,3-Dehydroacyl-[acyl-carrier protein]. Acyl-[acyl-carrier protein] + NADP+ <=> trans-2,3-Dehydroacyl-[acyl-carrier protein] + NADPH + H+ (R01404, EC 1.3.1.10). Catalysed by enoyl-[acyl-carrier protein] reductase I: AWN76_007120.
  D-Xylose <=> D-Xylulose (R01432, EC 5.3.1.5). Catalysed by xylose isomerase: AWN76_004085.
  Cob(I)alamin <=> Cobamide coenzyme. ATP + Cob(I)alamin <=> Triphosphate + Cobamide coenzyme (R01492, EC 2.5.1.17). Catalysed by cob(I)alamin adenosyltransferase: AWN76_006675.
  Deoxycytidine <=> dCMP. dCMP + H2O <=> Deoxycytidine + Orthophosphate (R01664, EC 3.1.3.5, 3.1.3.-). Catalysed by 5'-nucleotidase: AWN76_015240; 5'/3'-nucleotidase: AWN76_002190; pyrimidine 5'-nucleotidase: AWN76_008545.
  Deoxycytidine <=> dCMP. ATP + Deoxycytidine <=> ADP + dCMP (R01666, EC 2.7.1.74). Catalysed by deoxyadenosine/deoxycytidine kinase: AWN76_009055.
  Pyridoxal <=> Pyridoxamine. Pyridoxamine + H2O + Oxygen <=> Pyridoxal + Ammonia + Hydrogen peroxide (R01710, EC 1.4.3.5). Catalysed by pyridoxamine 5'-phosphate oxidase: AWN76_011830.
  Pyridoxal <=> Pyridoxine. Pyridoxine + Oxygen <=> Pyridoxal + Hydrogen peroxide (R01711, EC 1.4.3.5). Catalysed by pyridoxamine 5'-phosphate oxidase: AWN76_011830.
  (R)-S-Lactoylglutathione <=> (R)-Lactate. (R)-S-Lactoylglutathione + H2O <=> Glutathione + (R)-Lactate (R01736, EC 3.1.2.6). Catalysed by hydroxyacylglutathione hydrolase: AWN76_005530, AWN76_010300.
  O-Acetyl-L-homoserine <=> L-Homoserine. Acetyl-CoA + L-Homoserine <=> CoA + O-Acetyl-L-homoserine (R01776, EC 2.3.1.31). Catalysed by homoserine O-acetyltransferase/O-succinyltransferase: AWN76_002275.
  O-Acetyl-L-homoserine <=> L-Homocysteine. O-Acetyl-L-homoserine + Thiosulfate + Thioredoxin + H+ <=> L-Homocysteine + Sulfite + Thioredoxin disulfide + Acetate (R02026). Catalysed by cystathionine gamma-synthase: AWN76_011840; O-acetylhomoserine (thiol)-lyase: AWN76_002270.
  Imidazole-4-acetaldehyde <=> Imidazole-4-acetate. Imidazole-4-acetaldehyde + NAD+ + H2O <=> Imidazole-4-acetate + NADH + H+ (R04065, EC 1.2.1.3). Catalysed by aldehyde dehydrogenase (NAD+): AWN76_009860, AWN76_016000.
  Nicotinamide-beta-riboside <=> Nicotinamide. Nicotinamide-beta-riboside + Orthophosphate <=> Nicotinamide + alpha-D-Ribose 1-phosphate (R02294, EC 2.4.2.1). Catalysed by purine-nucleoside phosphorylase: AWN76_016745, AWN76_018505.
  Nicotinamide-beta-riboside <=> Nicotinamide D-ribonucleotide. Nicotinamide D-ribonucleotide + H2O <=> Nicotinamide-beta-riboside + Orthophosphate (R02323, EC 3.1.3.5). Catalysed by 5'-nucleotidase: AWN76_015240; 5'/3'-nucleotidase: AWN76_002190.
  Nicotinamide D-ribonucleotide <=> NAD+. ATP + Nicotinamide D-ribonucleotide <=> Diphosphate + NAD+ (R00137, EC 2.7.7.18). Catalysed by nicotinate-nucleotide adenylyltransferase: AWN76_007645.
  L-Rhamnose <=> L-Rhamnulose (R02437, EC 5.3.1.14). Catalysed by L-rhamnose isomerase / sugar isomerase: AWN76_004140.
  L-Rhamnulose <=> L-Rhamnulose 1-phosphate. ATP + L-Rhamnulose <=> ADP + L-Rhamnulose 1-phosphate (R03014, EC 2.7.1.5). Catalysed by rhamnulokinase: AWN76_002920.
  Deoxycytidine <=> Deoxyuridine. Deoxycytidine + H2O <=> Deoxyuridine + Ammonia (R02485, EC 3.5.4.5). Catalysed by cytidine deaminase: AWN76_017370.
  Deoxyuridine <=> dUMP. ATP + Deoxyuridine <=> ADP + dUMP (R02099, EC 2.7.1.21). Catalysed by thymidine kinase: AWN76_009665.
  Deoxyuridine <=> dUMP. dUMP + H2O <=> Deoxyuridine + Orthophosphate (R02102, EC 3.1.3.5, 3.1.3.-). Catalysed by 5'-nucleotidase: AWN76_015240; 5'/3'-nucleotidase: AWN76_002190; pyrimidine 5'-nucleotidase: AWN76_008545.
  Deoxyuridine <=> Uracil. Deoxyuridine + Orthophosphate <=> Uracil + 2-Deoxy-D-ribose 1-phosphate (R02484, EC 2.4.2.1). Catalysed by purine-nucleoside phosphorylase: AWN76_016745, AWN76_018505.
  (R)-S-Lactoylglutathione <=> Methylglyoxal. (R)-S-Lactoylglutathione <=> Glutathione + Methylglyoxal (R02530, EC 4.4.1.5). Catalysed by lactoylglutathione lyase: AWN76_003915.
  beta-D-Fructose 6-phosphate <=> alpha-D-Glucose 6-phosphate. alpha-D-Glucose 6-phosphate <=> beta-D-Fructose 6-phosphate (R02740, EC 5.3.1.9). Catalysed by glucose-6-phosphate isomerase: AWN76_012860; glucose/mannose-6-phosphate isomerase: AWN76_005185.
  2-Deoxy-D-ribose 1-phosphate <=> 2-Deoxy-D-ribose 5-phosphate (R02749, EC 5.4.2.7). Catalysed by phosphopentomutase: AWN76_010875.
  2-Deoxy-D-ribose 5-phosphate <=> D-Glyceraldehyde 3-phosphate. 2-Deoxy-D-ribose 5-phosphate <=> D-Glyceraldehyde 3-phosphate + Acetaldehyde (R01066, EC 4.1.2.4). Catalysed by deoxyribose-phosphate aldolase: AWN76_009855.
  3-Oxoacyl-[acyl-carrier protein] <=> (3R)-3-Hydroxyacyl-[acyl-carrier protein]. (3R)-3-Hydroxyacyl-[acyl-carrier protein] + NADP+ <=> 3-Oxoacyl-[acyl-carrier protein] + NADPH + H+ (R02767, EC 1.1.1.100). Catalysed by 3-oxoacyl-[acyl-carrier protein] reductase: AWN76_005670, AWN76_013515, AWN76_014265, AWN76_015690, AWN76_016440, AWN76_017155, AWN76_018390.
  UDP-N-acetylmuramoyl-L-alanine <=> UDP-N-acetylmuramoyl-L-alanyl-D-glutamate. ATP + UDP-N-acetylmuramoyl-L-alanine + D-Glutamate <=> ADP + Orthophosphate + UDP-N-acetylmuramoyl-L-alanyl-D-glutamate (R02783, EC 6.3.2.9). Catalysed by UDP-N-acetylmuramoylalanine--D-glutamate ligase: AWN76_011545.
  UDPMurNAc(oyl-L-Ala-D-gamma-Glu-L-Lys-D-Ala-D-Ala) <=> MurAc(oyl-L-Ala-D-gamma-Glu-L-Lys-D-Ala-D-Ala)-diphospho-undecaprenol. UDPMurNAc(oyl-L-Ala-D-gamma-Glu-L-Lys-D-Ala-D-Ala) + di-trans,poly-cis-Undecaprenyl phosphate <=> UMP + MurAc(oyl-L-Ala-D-gamma-Glu-L-Lys-D-Ala-D-Ala)-diphospho-undecaprenol (R05629, EC 2.7.8.13). Catalysed by phospho-N-acetylmuramoyl-pentapeptide-transferase: AWN76_011550.
  MurAc(oyl-L-Ala-D-gamma-Glu-L-Lys-D-Ala-D-Ala)-diphospho-undecaprenol <=> Undecaprenyl-diphospho-N-acetylmuramoyl-(N-acetylglucosamine)-L-alanyl-gamma-D-glutamyl-L-lysyl-D-alanyl-D-alanine. MurAc(oyl-L-Ala-D-gamma-Glu-L-Lys-D-Ala-D-Ala)-diphospho-undecaprenol + UDP-N-acetyl-alpha-D-glucosamine <=> Undecaprenyl-diphospho-N-acetylmuramoyl-(N-acetylglucosamine)-L-alanyl-gamma-D-glutamyl-L-lysyl-D-alanyl-D-alanine + UDP (R05662, EC 2.4.1.227). Catalysed by UDP-N-acetylglucosamine--N-acetylmuramyl-(pentapeptide) pyrophosphoryl-undecaprenol N-acetylglucosamine transferase: AWN76_011535.
  XTP <=> Xanthosine 5'-phosphate. XTP + H2O <=> Xanthosine 5'-phosphate + Diphosphate (R02720, EC 3.6.1.66). Catalysed by XTP/dITP diphosphohydrolase: AWN76_009970.
  Pantetheine <=> Pantetheine 4'-phosphate. ATP + Pantetheine <=> ADP + Pantetheine 4'-phosphate (R02971, EC 2.7.1.33). Catalysed by type III pantothenate kinase: AWN76_007145.
  3-Mercaptolactate <=> Mercaptopyruvate. 3-Mercaptolactate + NAD+ <=> Mercaptopyruvate + NADH + H+ (R03104, EC 1.1.1.27). Catalysed by L-lactate dehydrogenase: AWN76_012245.
  UDP-N-acetylmuramoyl-L-alanine <=> UDP-N-acetylmuramate. ATP + UDP-N-acetylmuramate + L-Alanine <=> ADP + Orthophosphate + UDP-N-acetylmuramoyl-L-alanine (R03193, EC 6.3.2.8). Catalysed by UDP-N-acetylmuramate--alanine ligase: AWN76_011530.
  O-Acetyl-L-homoserine <=> L-Cystathionine. O-Acetyl-L-homoserine + L-Cysteine <=> L-Cystathionine + Acetate (R03217, EC 2.5.1.48). Catalysed by cystathionine gamma-synthase: AWN76_011840.
  4-Trimethylammoniobutanal <=> 4-Trimethylammoniobutanoate. 4-Trimethylammoniobutanal + NAD+ + H2O <=> 4-Trimethylammoniobutanoate + NADH + H+ (R03283, EC 1.2.1.3). Catalysed by aldehyde dehydrogenase (NAD+): AWN76_009860, AWN76_016000.
  2-Carboxy-2,5-dihydro-5-oxofuran-2-acetate <=> 2-Oxo-2,3-dihydrofuran-5-acetate. 2-Carboxy-2,5-dihydro-5-oxofuran-2-acetate <=> 2-Oxo-2,3-dihydrofuran-5-acetate + CO2 (R03470, EC 4.1.1.44). Catalysed by 4-carboxymuconolactone decarboxylase: AWN76_001695.
  3'-AMP <=> Adenosine. 3'-AMP + H2O <=> Adenosine + Orthophosphate (R01562, EC 3.1.3.6). Catalysed by 5'/3'-nucleotidase: AWN76_002190.
  3'-UMP <=> Uridine. 3'-UMP + H2O <=> Uridine + Orthophosphate (R01877, EC 3.1.3.6). Catalysed by 5'/3'-nucleotidase: AWN76_002190.
  Carbamate <=> Carbamoyl phosphate. ATP + Carbamate <=> ADP + Carbamoyl phosphate (R01395, EC 6.3.5.5). Catalysed by carbamoyl-phosphate synthase large subunit: AWN76_008915; carbamoyl-phosphate synthase small subunit: AWN76_008910.
  L-Selenocysteine <=> L-Alanine + Hydrogen selenide. L-Selenocysteine + Reduced acceptor <=> Hydrogen selenide + L-Alanine + Acceptor (R03599, EC 4.4.1.16). Catalysed by cysteine desulfurase / selenocysteine lyase: AWN76_004430.
  Hydrogen selenide <=> Selenophosphoric acid. ATP + Hydrogen selenide + H2O <=> AMP + Selenophosphoric acid + Orthophosphate (R03595, EC 2.7.9.3). Catalysed by selenide, water dikinase: AWN76_001215.
  Glutaminyl-tRNA <=> L-Glutamine. ATP + L-Glutamine + tRNA(Gln) <=> AMP + Diphosphate + Glutaminyl-tRNA (R03652, EC 6.1.1.18). Catalysed by glutaminyl-tRNA synthetase: AWN76_010150.
  Phylloquinone <=> Phylloquinol. Phylloquinone + NADH + H+ <=> Phylloquinol + NAD+ (R03816, EC 1.6.5.2). Catalysed by NAD(P)H dehydrogenase (quinone): AWN76_018435.
  Glutaminyl-tRNA <=> L-Glutamyl-tRNA(Gln). Glutaminyl-tRNA + L-Glutamate + Orthophosphate + ADP <=> L-Glutamyl-tRNA(Gln) + L-Glutamine + ATP + H2O (R03905, EC 6.3.5.7). Catalysed by aspartyl-tRNA(Asn)/glutamyl-tRNA(Gln) amidotransferase subunit A: gatA (AWN76_009520); aspartyl-tRNA(Asn)/glutamyl-tRNA(Gln) amidotransferase subunit B: AWN76_000280; aspartyl-tRNA(Asn)/glutamyl-tRNA(Gln) amidotransferase subunit C: AWN76_007360.
  3'-CMP <=> Cytidine. 3'-CMP + H2O <=> Cytidine + Orthophosphate (R02370, EC 3.1.3.6). Catalysed by 5'/3'-nucleotidase: AWN76_002190.
  2-Aminoethylphosphonate <=> Phosphonoacetaldehyde. 2-Aminoethylphosphonate + Pyruvate <=> Phosphonoacetaldehyde + L-Alanine (R04152, EC 2.6.1.37). Catalysed by 2-aminoethylphosphonate-pyruvate transaminase: AWN76_014410.
  Globoside <=> alpha-D-Galactosyl-(1->4)-beta-D-galactosyl-(1->4)-beta-D-glucosyl-(1<->1)-ceramide. alpha-D-Galactosyl-(1->4)-beta-D-galactosyl-(1->4)-beta-D-glucosyl-(1<->1)-ceramide + N-Acetyl-D-galactosamine <=> Globoside + H2O (R04184, EC 3.2.1.52). Catalysed by hexosaminidase: AWN76_014530.
  N-Acetyl-D-galactosaminyl-(N-acetylneuraminyl)-D-galactosyl-D-glucosylceramide <=> GM3. N-Acetyl-D-galactosaminyl-(N-acetylneuraminyl)-D-galactosyl-D-glucosylceramide + H2O <=> GM3 + N-Acetyl-D-galactosamine (R04586, EC 3.2.1.52). Catalysed by hexosaminidase: AWN76_014530.
  5-Hydroxyindoleacetaldehyde <=> 5-Hydroxyindoleacetate. 5-Hydroxyindoleacetaldehyde + NAD+ + H2O <=> 5-Hydroxyindoleacetate + H+ + NADH (R04903, EC 1.2.1.3). Catalysed by aldehyde dehydrogenase (NAD+): AWN76_009860, AWN76_016000.
  Se-Methyl-L-selenocysteine <=> Methaneselenol. Se-Methyl-L-selenocysteine + H2O <=> Pyruvate + Ammonia + Methaneselenol (R09366, EC 4.4.1.1). Catalysed by cystathionine gamma-lyase: AWN76_005040.
  L-Selenocysteine <=> L-Selenocystathionine. O-Phosphorylhomoserine + L-Selenocysteine <=> L-Selenocystathionine + Orthophosphate (R04944, EC 2.5.1.48). Catalysed by cystathionine gamma-synthase: AWN76_011840.
  Selenohomocysteine <=> L-Selenomethionine. Selenohomocysteine + 5-Methyltetrahydropteroyltri-L-glutamate <=> L-Selenomethionine + Tetrahydropteroyltri-L-glutamate (R09365, EC 2.1.1.13). Catalysed by 5-methyltetrahydrofolate--homocysteine methyltransferase: AWN76_016385.
  L-Selenomethionine <=> Methaneselenol. L-Selenomethionine + H2O <=> Methaneselenol + Ammonia + 2-Oxobutanoate (R04770, EC 4.4.1.1). Catalysed by cystathionine gamma-lyase: AWN76_005040.
  L-Selenomethionine <=> Selenomethionyl-tRNA(Met). ATP + L-Selenomethionine + tRNA(Met) <=> AMP + Diphosphate + Selenomethionyl-tRNA(Met) (R04773, EC 6.1.1.10). Catalysed by methionyl-tRNA synthetase: AWN76_004620.
  L-Selenocysteine <=> L-Selenocystathionine. O-Succinyl-L-homoserine + L-Selenocysteine <=> L-Selenocystathionine + Succinate (R04946, EC 2.5.1.48). Catalysed by cystathionine gamma-synthase: AWN76_011840.
  GA2 <=> Lactosylceramide. GA2 + H2O <=> Lactosylceramide + N-Acetyl-D-galactosamine (R03492, EC 3.2.1.52). Catalysed by hexosaminidase: AWN76_014530.
  Guanosine 3'-phosphate <=> Guanosine. Guanosine 3'-phosphate + H2O <=> Guanosine + Orthophosphate (R02148, EC 3.1.3.6). Catalysed by 5'/3'-nucleotidase: AWN76_002190.
  trans-3-Chloroacrylic acid <=> trans-3-Chloroallyl aldehyde. trans-3-Chloroallyl aldehyde + H2O <=> trans-3-Chloroacrylic acid + 2 H+ (R05237, EC 1.2.1.3). Catalysed by aldehyde dehydrogenase (NAD+): AWN76_009860, AWN76_016000.
  trans-3-Chloroallyl aldehyde <=> trans-3-Chloro-2-propene-1-ol. trans-3-Chloro-2-propene-1-ol + NAD+ <=> trans-3-Chloroallyl aldehyde + NADH + H+ (R05233, EC 1.1.1.1). Catalysed by alcohol dehydrogenase, propanol-preferring: AWN76_005450.
  cis-3-Chloroacrylic acid <=> cis-3-Chloroallyl aldehyde. cis-3-Chloroallyl aldehyde + H2O <=> cis-3-Chloroacrylic acid + 2 H+ (R05238, EC 1.2.1.3). Catalysed by aldehyde dehydrogenase (NAD+): AWN76_009860, AWN76_016000.
  cis-3-Chloroallyl aldehyde <=> cis-3-Chloro-2-propene-1-ol. cis-3-Chloro-2-propene-1-ol + NAD+ <=> cis-3-Chloroallyl aldehyde + NADH + H+ (R05234, EC 1.1.1.1). Catalysed by alcohol dehydrogenase, propanol-preferring: AWN76_005450.
  Chloroacetic acid <=> Chloroacetaldehyde. Chloroacetaldehyde + NAD+ + H2O <=> Chloroacetic acid + NADH + H+ (R05286, EC 1.2.1.3). Catalysed by aldehyde dehydrogenase (NAD+): AWN76_009860, AWN76_016000.
  cis-2-Chloro-4-carboxymethylenebut-2-en-1,4-olide <=> 2-Chloromaleylacetate. cis-2-Chloro-4-carboxymethylenebut-2-en-1,4-olide + H2O <=> 2-Chloromaleylacetate (R05511, EC 3.1.1.45). Catalysed by carboxymethylenebutenolidase: AWN76_001735, AWN76_013335.
  L-Allothreonine <=> Glycine. L-Allothreonine <=> Glycine + Acetaldehyde (R06171, EC 4.1.2.48). Catalysed by threonine aldolase: AWN76_006230.
  4-Fluoromuconolactone <=> 2-Maleylacetate. 4-Fluoromuconolactone + H2O <=> 2-Maleylacetate + Hydrofluoric acid (R08121, EC 3.1.1.45). Catalysed by carboxymethylenebutenolidase: AWN76_001735, AWN76_013335.
  1D-chiro-Inositol <=> 1-Keto-D-chiro-inositol. 1D-chiro-Inositol + NAD+ <=> 1-Keto-D-chiro-inositol + NADH + H+ (R09951, EC 1.1.1.369). Catalysed by myo-inositol 2-dehydrogenase / D-chiro-inositol 1-dehydrogenase: AWN76_003090.
  Linamarin <=> Acetone cyanohydrin. Linamarin + H2O <=> Acetone cyanohydrin + beta-D-Glucose (R10040, EC 3.2.1.21). Catalysed by beta-glucosidase: AWN76_006445, AWN76_008215.
  L-Allothreonine <=> L-2-Amino-3-oxobutanoic acid. L-Allothreonine + NADP+ <=> L-2-Amino-3-oxobutanoic acid + NADPH + H+ (R10851, EC 1.1.1.381). Catalysed by 3-hydroxy acid dehydrogenase / malonic semialdehyde reductase: AWN76_013280.
  (S)-2-Aminobutanoate <=> 2-Oxobutanoate. (S)-2-Aminobutanoate + 2-Oxoglutarate <=> 2-Oxobutanoate + L-Glutamate (R10991, EC 2.6.1.42). Catalysed by branched-chain amino acid aminotransferase: AWN76_006980, AWN76_011105.
  Acyl-[acyl-carrier protein] <=> Acyl phosphate. Acyl-[acyl-carrier protein] + Orthophosphate <=> Acyl phosphate + Acyl-carrier protein (R12240, EC 2.3.1.274). Catalysed by phosphate acyltransferase: AWN76_013530.
  Daidzin <=> Daidzein. Daidzin + H2O <=> Daidzein + beta-D-Glucose (R13051, EC 3.2.1.21). Catalysed by beta-glucosidase: AWN76_006445, AWN76_008215.
  Acyl-[acyl-carrier protein] + Malonyl-[acyl-carrier protein] <=> 3-Oxoacyl-[acyl-carrier protein] + CO2 + Acyl-carrier protein (R02768, EC 2.3.1.179). Catalysed by 3-oxoacyl-[acyl-carrier-protein] synthase II: AWN76_011480.

Other genes on the map:
  AWN76_002375: cytochrome-c oxidase, cbb3-type subunit II [K00405]
  AWN76_002385: hypothetical protein [K00406]
  AWN76_002380: hypothetical protein [K00407]
  AWN76_014990: ATP synthase F0 subunit A [K02108]
  AWN76_015000: ATP synthase F0 subunit B [K02109]
  AWN76_014995: ATP synthase F0 subunit C [K02110]
  AWN76_015010: ATP synthase subunit alpha [K02111; EC 7.1.2.2, 7.2.2.1]
  AWN76_015885: ATP synthase subunit beta [K02112; EC 7.1.2.2, 7.2.2.1]
  AWN76_015005: F0F1 ATP synthase subunit delta [K02113]
  AWN76_015880: ATP synthase F1 subunit epsilon [K02114]
  AWN76_015015: ATP synthase F1 subunit gamma [K02115]
  AWN76_001580: cytochrome C oxidase subunit I [K02274; EC 7.1.1.9]
  AWN76_010370: cytochrome c oxidase subunit I [K02274; EC 7.1.1.9]
  AWN76_001585: cytochrome C oxidase subunit II [K02275; EC 7.1.1.9]
  AWN76_010375: cytochrome c oxidase subunit II [K02275; EC 7.1.1.9]
  AWN76_010365: cytochrome C oxidase subunit III [K02276; EC 7.1.1.9]
  AWN76_010360: hypothetical protein [K02277; EC 7.1.1.9]
  AWN76_011560: penicillin-binding protein [K03587; EC 3.4.16.4]
  AWN76_006225: monofunctional biosynthetic peptidoglycan transglycosylase [K03814; EC 2.4.99.28]
  AWN76_013395: FAD-dependent oxidoreductase [K03885; EC 1.6.5.9]
  AWN76_012230: hypothetical protein [K05366; EC 2.4.99.28, 3.4.16.4]
  AWN76_016190: hypothetical protein [K05366; EC 2.4.99.28, 3.4.16.4]
  AWN76_006200: penicillin-binding protein 1C [K05367; EC 2.4.99.28]
  AWN76_010785: penicillin-binding protein 2 [K05515; EC 3.4.16.4]

The pathway described above: Metabolic pathways - Rhodothermaceae bacterium RA
KEGG pathway rbar01100
